Histidine metabolism in Escherichia coli UTI89 UPEC
Subsystem of AGORA2 Escherichia coli UTI89 UPEC, a genome-scale metabolic model of Escherichia coli UTI89 UPEC, version 2.01. It holds 12 reactions and 9 genes.

reaction | equation | compartment | EC | gene rule | PMID
ATP phosphoribosyltransferase | ATP + 5-Phospho-alpha-D-ribose 1-diphosphate -> Diphosphate + 1-(5-Phosphoribosyl)-ATP | cytosol | 2.4.2.17 | 364106.8.2320_1.peg | -
phosphoribosyl-ATP pyrophosphatase | Water + 1-(5-Phosphoribosyl)-ATP -> proton + Diphosphate + 1-(5-Phosphoribosyl)-AMP | cytosol | 3.6.1.31 | 364106.8.2327_5_4.peg | -
phosphoribosyl-AMP cyclohydrolase | Water + 1-(5-Phosphoribosyl)-AMP -> 1-(5-Phosphoribosyl)-5-[(5-phosphoribosylamino)methylideneamino]imidazole-4-carboxamide | cytosol | 3.5.4.19 | 364106.8.2327_5_4.peg | -
1-(5-phosphoribosyl)-5-[(5-phosphoribosylamino)methylideneamino)imidazole-4-carboxamide isomerase | 1-(5-Phosphoribosyl)-5-[(5-phosphoribosylamino)methylideneamino]imidazole-4-carboxamide <-> 5-[(5-phospho-1-deoxyribulos-1-ylamino)methylideneamino]-1-(5-phosphoribosyl)imidazole-4-carboxamide | cytosol | 5.3.1.16 | 364106.8.2325_6.peg | -
Imidazole-glycerol-3-phosphate synthase | L-glutamine + 5-[(5-phospho-1-deoxyribulos-1-ylamino)methylideneamino]-1-(5-phosphoribosyl)imidazole-4-carboxamide -> 5-Amino-1-(5-Phospho-D-ribosyl)imidazole-4-carboxamide + D-erythro-1-(Imidazol-4-yl)glycerol 3-phosphate + L-glutamate + proton | cytosol | 2.4.2.- | 364106.8.2324_7.peg | -
imidazoleglycerol-phosphate dehydratase | D-erythro-1-(Imidazol-4-yl)glycerol 3-phosphate -> Water + 3-(Imidazol-4-yl)-2-oxopropyl phosphate | cytosol | 4.2.1.19 | 364106.8.2323_11_8.peg | -
Histidinol-phosphate aminotransferase (EC 2.6.1.9) | 2-Oxoglutarate + L-Histidinol phosphate <-> L-glutamate + 3-(Imidazol-4-yl)-2-oxopropyl phosphate | cytosol | 2.6.1.9 | 364106.8.2322_9.peg | -
histidinol-phosphatase | Water + L-Histidinol phosphate -> L-Histidinol + hydrogenphosphate | cytosol | 3.1.3.15 | 364106.8.2323_11_8.peg | -
histidinol dehydrogenase | Water + L-Histidinol + 2 Nicotinamide adenine dinucleotide -> 3 proton + L-histidine + 2 Nicotinamide adenine dinucleotide - reduced | cytosol | 1.1.1.23 | 364106.8.2321_15.peg | -
L-histidinol:NAD+ oxidoreductase | L-Histidinol + Nicotinamide adenine dinucleotide <-> proton + L-Histidinal + Nicotinamide adenine dinucleotide - reduced | cytosol | - | 364106.8.peg.2321 | -
L-histidinal:NAD+ oxidoreductase | Water + L-Histidinal + Nicotinamide adenine dinucleotide -> 2 proton + L-histidine + Nicotinamide adenine dinucleotide - reduced | cytosol | - | 364106.8.peg.2321 | -
Imidazole Acetaldeyde Dehydrogenase | Water + imidazole-4-acetaldehyde + Nicotinamide adenine dinucleotide -> 2 proton + imidazol-4-ylacetate + Nicotinamide adenine dinucleotide - reduced | cytosol | 1.2.1.3 | 364106.8.peg.4040 | -

Genes: 364106.8.2320_1.peg, 364106.8.2321_15.peg, 364106.8.peg.2321, 364106.8.2323_11_8.peg, 364106.8.2322_9.peg, 364106.8.2324_7.peg, 364106.8.peg.4040, 364106.8.2327_5_4.peg, 364106.8.2325_6.peg